One subsystem of output_orthofinder_from_HS (PaulineGHG/aucomana), a genome-scale metabolic model of an organism or community that the file does not name: 4 reactions and 3 genes.

reaction | equation | compartment | EC | gene rule | PMID
cytidine deaminase | H+ + 2'-deoxycytidine + H2O => 2'-deoxyuridine + ammonium | cytosol | - | EC042_2375 | -
thymidine kinase | 2'-deoxyuridine + ATP => H+ + dUMP + ADP | cytosol | - | EC042_1293 | -
thymidylate synthase | a 5,10-methylenetetrahydrofolate + dUMP => dTMP + a 7,8-dihydrofolate | cytosol | - | EC042_3024 | -
thymidine kinase | thymidine + ATP => H+ + dTMP + ADP | cytosol | - | EC042_1293 | -

Genes: EC042_2375, EC042_1293, EC042_3024

Subsystem: pyrimidine deoxyribonucleosides salvage